rc_C_griseus (natJimenez/eukaryo_methods): Caffeine metabolism
Organism: an organism or community that the file does not name
9 reactions and 15 genes.
The model file names no subsystems; reactions are grouped by the subsystem or pathway that their identifiers have in BiGG, VMH, KEGG or MetaCyc, so a group may be only a fragment of its pathway.

1. caffeine N3-demethylase (RXN_13106), EC 1.14.13.179
   caffeine + NADH-P-OR-NOP + oxygen + H+ => paraxanthine + formaldehyde + NAD-P-OR-NOP + H2O  (system)
   Genes: EGW02098.1 or EGW02097.1
   Evidence: PMID 22328667, 17009088
   KEGG R07939

2. paraxanthine oxidase (RXN_11520)
   paraxanthine + oxygen + H2O => 1,7-dimethylurate + hydrogen peroxide  (system)
   Genes: EGV99450.1 or EGW09293.1 or EGW11977.1 or EGW11978.1
   KEGG R07977

3. R07945 (MNXR111528), EC 1.14.14.1, 1.14.14.-
   paraxanthine <=> 1,7-dimethylurate  (system)
   Genes: EGW02098.1 or EGW14145.1 or EGW12818.1 or EGW02097.1 or EGW06424.1 or EGW06426.1 or EGW12817.1 or EGW06420.1
   KEGG R07945

4. R07940 (MNXR111523), EC 2.3.1.5
   paraxanthine <=> 5-Acetylamino-6-formylamino-3-methyluracil  (system)
   Genes: EGW13872.1 or EGW13873.1
   KEGG R07940

5. R07943 (MNXR111526), EC 1.14.14.1
   paraxanthine <=> 1-methylxanthine  (system)
   Genes: EGW02098.1 or EGW02097.1
   KEGG R07943

6. 1-methylxanthine:oxygen oxidoreductase (MNXR111525), EC 1.17.3.2
   1-methylxanthine + oxygen + H2O => 1-methylurate + hydrogen peroxide  (system)
   Genes: EGV99450.1 or EGW09293.1 or EGW11977.1 or EGW11978.1
   KEGG R07942

7. theobromine oxidase (RXN_MNXM1108541)
   theobromine + oxygen + H2O => 3,7-dimethylurate + hydrogen peroxide  (system)
   Genes: EGV99450.1 or EGW09293.1 or EGW11977.1 or EGW11978.1
   KEGG R07978

8. 7-methylxanthine oxidase (RXN_11521)
   7-methylxanthine + oxygen + H2O => 7-methylurate + hydrogen peroxide  (system)
   Genes: EGV99450.1 or EGW09293.1 or EGW11977.1 or EGW11978.1
   KEGG R07979

9. R07981 (MNXR111564), EC 1.7.3.3
   1,3,7-trimethylurate + oxygen + 2 H2O <=> 3,6,8-Trimethylallantoin + CO2 + hydrogen peroxide  (system)
   Genes: EGV98613.1
   KEGG R07981

Genes: EGW02098.1, EGW02097.1, EGV99450.1, EGW09293.1, EGW11977.1, EGW11978.1, EGW13872.1, EGW13873.1, EGW14145.1, EGW12818.1, EGW06424.1, EGW06426.1, EGW12817.1, EGW06420.1, EGV98613.1